One subsystem of gapfilled (petemeng/metagenomics-best-practices), a genome-scale metabolic model of an organism or community that the file does not name: 11 reactions and 5 genes.
The model file names no subsystems; reactions are grouped by the subsystem or pathway that their identifiers have in BiGG, VMH, KEGG or MetaCyc, so a group may be only a fragment of its pathway.

reaction | equation | compartment | EC | gene rule | PMID
2-Acetolactate methylmutase | (S)-2-Acetolactate → 2-Oxo-3-hydroxyisovalerate | cytosol | - | SGB_008__k141_1683_2 | -
(R)-2,3-Dihydroxy-3-methylbutanoate:NADP+ oxidoreductase | (R)-2,3-Dihydroxy-3-methylbutanoate + NADP+ ⇌ 2-Oxo-3-hydroxyisovalerate + H+ + NADPH | cytosol | - | SGB_008__k141_1683_2 | -
O3-Acetyl-L-serine acetate-lyase (adding hydrogen sulfide) | O-Acetyl-L-serine + Reduced thioredoxin + Thiosulfate → Acetate + L-Cysteine + Sulfite + Oxidized thioredoxin + H+ | cytosol | - | SGB_008__k141_4428_3 | -
3',5'-bisphosphate nucleotidase | H2O + Adenosine 3',5'-bisphosphate → AMP + Phosphate | cytosol | - | - | -
Cystathionine gamma-lyase | O-Acetyl-L-serine + L-Homocysteine → Acetate + L-Cystathionine + H+ | cytosol | - | SGB_008__k141_26712_1 | -
L-Aspartate 2-oxoglutarate aminotransferase | L-Arogenate + Oxaloacetate ⇌ L-Aspartate + Prephenate + H+ | cytosol | - | - | -
Argininosuccinate synthase, reversible | L-Aspartate + ATP + L-Citrulline → AMP + N(omega)-(L-Arginino)succinate + Diphosphate + H+ | cytosol | - | SGB_008__k141_53213_4 | -
5-methyltetrahydropteroyltriglutamate methyltransferase | S-Adenosyl-L-homocysteine + H+ + 5 Methyltetrahydropteroyltri L glutamate C25H36N8O12 ⇌ S-Adenosyl-L-methionine + Tetrahydropteroyltri L glutamate C24H34N8O12 | cytosol | - | - | -
Pyridoxal-5-phosphate synthase | Glyceraldehyde 3-phosphate + L-Glutamine + Alpha-D-Ribose 5-phosphate → L-Glutamate + 3 H2O + H+ + Phosphate + Pyridoxal 5'-phosphate | cytosol | - | SGB_008__k141_28360_1 | -
Pyridoxal-5-phosphate synthase | Glyceraldehyde 3-phosphate + L-Glutamine + D-Ribulose 5-phosphate → L-Glutamate + 3 H2O + H+ + Phosphate + Pyridoxal 5'-phosphate | cytosol | - | SGB_008__k141_28360_1 | -
PUTA3 | L-Glutamate 5-semialdehyde + H2O + NAD+ → L-Glutamate + 2 H+ + NADH | cytosol | 1.2.1.88, 1.5.1.12 | - | -

Genes: SGB_008__k141_1683_2, SGB_008__k141_4428_3, SGB_008__k141_53213_4, SGB_008__k141_26712_1, SGB_008__k141_28360_1

Subsystem: Amino Acid Metabolism